Path2Models BMID000000141257: Biosynthesis of unsaturated fatty acids
Organism: Bacillus thuringiensis (strain BMB171)
9 reactions and 15 genes.
The model assigns no subsystems; reactions are grouped by the KEGG pathway of their KEGG reaction, so a group may be only a fragment of its pathway. Arrows are two-way because the pipeline did not curate directions.

1. R07765 (MNXR1839_i), EC 1.3.1.93
   H(+) + NADH(2-) + (2E)-Octadecenoyl-[acp] ⇌ Octadecanoyl-[acyl-carrier protein] + NAD(+)  (intracellular)
   Genes: BMB171_C1076
   KEGG R07765

2. R07764 (MNXR148_i), EC 4.2.1.134
   H2O + (2E)-Octadecenoyl-[acp] ⇌ 3-Hydroxyoctadecanoyl-[acp]  (intracellular)
   Genes: BMB171_C2603 or BMB171_C4879
   KEGG R07764

3. R07763 (MNXR192_i), EC 1.1.1.100
   H(+) + 3-Oxostearoyl-[acp] + NADPH ⇌ 3-Hydroxyoctadecanoyl-[acp] + NADP(+)  (intracellular)
   Genes: BMB171_C0158 or BMB171_C1745 or BMB171_C3013 or BMB171_C3069 or BMB171_C3230 or BMB171_C3454 or BMB171_C3516 or BMB171_C4264
   KEGG R07763

4. R07759 (MNXR60504_i), EC 1.1.1.-, 1.1.1.211, 1.1.1.330
   H(+) + 3-oxooctadecanoyl-CoA(4-) + NADPH ⇌ 3-hydroxyoctadecanoyl-CoA(4-) + NADP(+)  (intracellular)
   Genes: BMB171_C0158 or BMB171_C1745 or BMB171_C3013 or BMB171_C3069 or BMB171_C3230 or BMB171_C3454 or BMB171_C3516 or BMB171_C4264
   KEGG R07759

5. R07760 (MNXR55317_i), EC 4.2.1.-, 4.2.1.134, 4.2.1.17, 4.2.1.74
   H2O + trans-2-octadecenoyl-CoA(4-) ⇌ 3-hydroxyoctadecanoyl-CoA(4-)  (intracellular)
   KEGG R07760

6. R07762 (MNXR36453_i), EC 2.3.1.179, 2.3.1.199, 2.3.1.41
   CO(2) + 3-Oxostearoyl-[acp] + holo-[acyl-carrier protein] ⇌ carboxyacetyl-[acyl-carrier protein] + palmitoyl-[acyl-carrier protein]  (intracellular)
   Genes: BMB171_C1035
   KEGG R07762

7. Palmitoyl-CoA hydrolase (MNXR1988_i), EC 3.1.2.2, 3.1.2.22
   H2O + palmitoyl-CoA ⇌ H(+) + palmitate + CoA  (intracellular)
   Genes: BMB171_C0962 or BMB171_C4172
   KEGG R01274

8. steroyl-CoA,hydrogen-donor:oxygen oxidoreductase (MNXR14994_i), EC 1.14.19.1
   2 H(+) + 2 ferrocytochrome b5 + stearoyl-CoA(4-) + dioxygen ⇌ 2 ferricytochrome b5 + 2 H2O + oleoyl-CoA(4-)  (intracellular)
   Genes: MetaCyc_GJBQ_412_MONOMER
   KEGG R02222

9. Stearoyl-CoA hydrolase (MNXR1990_i), EC 3.1.2.2, 3.1.2.20
   H2O + stearoyl-CoA(4-) ⇌ H(+) + CoA + stearate  (intracellular)
   KEGG R08174

Genes: BMB171_C1076, BMB171_C2603, BMB171_C4879, BMB171_C1035, BMB171_C0158, BMB171_C1745, BMB171_C3013, BMB171_C3069, BMB171_C3230, BMB171_C3454, BMB171_C3516, BMB171_C4264, BMB171_C0962, BMB171_C4172, MetaCyc_GJBQ_412_MONOMER